Cardiolipin Biosynthesis CL(i-12:0/i-19:0/21:0/25:0) (SMP0470407)

Organism: Homo sapiens
Category: Metabolite Pathway / Metabolic

Description
Cardiolipin (CL) is an important component of the inner mitochondrial membrane where it constitutes about 20% of the total lipid composition. It is essential for the optimal function of numerous enzymes that are involved in mitochondrial energy metabolism (Wikipedia). Cardiolipin biosynthesis occurs mainly in the mitochondria, but there also exists an alternative synthesis route for CDP-diacylglycerol that takes place in the endoplasmic reticulum. This second route may supplement this pathway. All membrane-localized enzymes are coloured dark green in the image. First, dihydroxyacetone phosphate (or glycerone phosphate) from glycolysis is used by the cytosolic enzyme glycerol-3-phosphate dehydrogenase [NAD(+)] to synthesize sn-glycerol 3-phosphate. Second, the mitochondrial outer membrane enzyme glycerol-3-phosphate acyltransferase esterifies an acyl-group to the sn-1 position of sn-glycerol 3-phosphate to form 1-acyl-sn-glycerol 3-phosphate (lysophosphatidic acid or LPA). Third, the enzyme 1-acyl-sn-glycerol-3-phosphate acyltransferase converts LPA into phosphatidic acid (PA or 1,2-diacyl-sn-glycerol 3-phosphate) by esterifying an acyl-group to the sn-2 position of the glycerol backbone. PA is then transferred to the inner mitochondrial membrane to continue cardiolipin synthesis. Fourth, magnesium-dependent phosphatidate cytidylyltransferase catalyzes the conversion of PA into CDP-diacylglycerol. Fifth, CDP-diacylglycerol--glycerol-3-phosphate 3-phosphatidyltransferase synthesizes phosphatidylglycerophosphate (PGP). Sixth, phosphatidylglycerophosphatase and protein-tyrosine phosphatase dephosphorylates PGP to form phosphatidylglycerol (PG). Last, cardiolipin synthase catalyzes the synthesis of cardiolipin by transferring a phosphatidyl group from a second CDP-diacylglycerol to PG. It requires a divalent metal cation cofactor.

References
PMID 16678169, PMID 21173190, PMID 22409430, PMID 18238778, PMID 16460752, PMID 24549054, PMID 7772607, PMID 14702039, PMID 17974005